One subsystem of AGORA2 Citrobacter freundii str ballerup 7851 39, a genome-scale metabolic model of Citrobacter freundii str ballerup 7851 39, version 2.01: 11 reactions and 15 genes.

1. Acetyl-CoA:acetoacetyl-CoA transferase, reversible, EC 2.8.3.8
   Acetoacetyl-CoA + Acetate ⇌ Acetoacetate + Acetyl-CoA  (cytosol)
   Genes: (CFB_RS05705 or CFB_RS11045) and (CFB_RS11050 or CFB_RS05705)

2. (R)-3-Hydroxybutanoate:NAD+ oxidoreductase, EC 1.1.1.30
   (R)-3-hydroxybutyrate + NAD+ ⇌ Acetoacetate + H+ + NADH  (cytosol)
   Genes: CFB_RS06860 or WP_019076791.1

3. Acetyl-CoA:butyrate-CoA transferase, reversible, EC 2.8.3.8
   Acetate + Butanoyl-CoA ⇌ Acetyl-CoA + Butyrate  (cytosol)
   Genes: (CFB_RS11050 or CFB_RS05705) and (CFB_RS05705 or CFB_RS11045)

4. Glutaconyl-1-CoA carboxy-lyase
   Glutaconoyl-CoA ⇌ crotonoyl-CoA(4-) + CO2  (cytosol)
   Genes: WP_019077336.1

5. acyl-CoA dehydrogenase (butanoyl-CoA), EC 1.3.8.1
   crotonoyl-CoA(4-) + H+ + NADH ⇌ Butanoyl-CoA + NAD+  (cytosol)
   Genes: CFB_RS00130

6. acyl-CoA dehydrogenase (butanoyl-CoA)
   Butanoyl-CoA + FAD → crotonoyl-CoA(4-) + FADH2  (cytosol)
   Genes: WP_019078204.1

7. malate decarboxylating oxidoreductase (decarboxylating), EC 1.1.1.83
   D-Malate + NAD+ → CO2 + NADH + Pyruvate  (cytosol)
   Genes: CFB_RS08490 and CFB_RS08490

8. acetoacetyl-CoA reductase reversible
   Acetoacetyl-CoA + H+ + NADPH → (S)-3-hydroxybutanoyl-CoA(4-) + NADP+  (cytosol)
   Genes: (WP_019076790.1 or CFB_RS06850) or (CFB_RS06850 or WP_019076790.1)

9. (S)-3-Hydroxybutanoyl-coa[c] 3-epimerase, EC 5.1.2.3
   (S)-3-hydroxybutanoyl-CoA(4-) ⇌ (R)-3-hydroxybutanoyl-CoA(4-)  (cytosol)
   Genes: (CFB_RS23545 or CFB_RS11590) or (CFB_RS11590 or CFB_RS23545)

10. succinate-semialdehyde dehydrogenase (NAD), reversible, EC 1.2.1.16, 1.2.1.24
   H2O + NAD+ + Succinic semialdehyde ⇌ 2 H+ + NADH + Succinate  (cytosol)
   Genes: CFB_RS06730

11. succinate-semialdehyde dehydrogenase (NADP), reversible, EC 1.2.1.16
   H2O + NADP+ + Succinic semialdehyde ⇌ 2 H+ + NADPH + Succinate  (cytosol)
   Genes: CFB_RS13545

Genes: CFB_RS23545, CFB_RS11590, CFB_RS05705, CFB_RS11045, CFB_RS11050, CFB_RS00130, WP_019078204.1, CFB_RS06860, WP_019076791.1, WP_019077336.1, CFB_RS08490, WP_019076790.1, CFB_RS06850, CFB_RS06730, CFB_RS13545

Subsystem: Butanoate metabolism